Selenoamino acid metabolism in Acinetobacter baumannii strain 470.3356
Subsystem of iCN718 strain model 470.3356, a genome-scale metabolic model of Acinetobacter baumannii strain 470.3356. It holds 7 reactions and 8 genes.

1. Selenocystathionine L-homocysteine-lyase (deaminating), cytosol (SELCYSTL), EC 4.4.1.8
   H2O + Selenocystathionine => H+ + Ammonium + Pyruvate + Selenohomocysteine  (cytosol)
   Genes: ABAYE0405

2. Se-Adenosylselenohomocysteine hydrolase (SEAHCYSHYD_1), EC 3.3.1.1
   H2O + Se-Adenosylselenohomocysteine <=> Adenosine + H+ + Selenohomocysteine  (cytosol)
   Genes: ABAYE1142

3. Se-Adenosylselenohomocysteine hydrolase (SEAHCYSHYD), EC 3.3.1.1
   H2O + Se-Adenosylselenohomocysteine => Adenosine + Selenohomocysteine  (cytosol)

4. Selenomethionine adenosyltransferase (SELMETAT), EC 2.5.1.6
   ATP C10H12N5O13P3 + H2O + Selenomethionine => Phosphate + Diphosphate + Se-Adenosylselenomethionine  (cytosol)
   Genes: ABAYE2118

5. Selenate adenylyltransferase (SELADT), EC 2.7.7.4
   ATP C10H12N5O13P3 + H+ + Selenate <=> Adenylylselenate + Diphosphate  (cytosol)
   Genes: ABAYE2790 and ABAYE2791

6. O3-Acetyl-L-serine acetate-lyase (adding hydrogen sulfide), cytosol (ACSERL), EC 2.5.1.47
   O-Acetyl-L-serine + Selenide => Acetate + 2 H+ + Selenocysteine  (cytosol)
   Genes: ABAYE3184 or ABAYE3696

7. Selenocysteine lyase (nadph) (SELCYSLY3)
   NADPH + Selenocysteine <=> L-Alanine + NADP+ + Selenide  (cytosol)
   Genes: ABAYE2250

Genes: ABAYE0405, ABAYE2118, ABAYE3184, ABAYE3696, ABAYE2790, ABAYE2791, ABAYE1142, ABAYE2250